Acarbose and validamycin biosynthesis - Streptococcus ilei I-G2
KEGG pathway sig00525
Organism: Streptococcus ilei I-G2 (Prokaryotes > Bacteria > Bacilli > Streptococcus)
The steps and any description are KEGG's general ones. This genome's genes are matched to them by orthology.
Class: Metabolism > Biosynthesis of other secondary metabolites

Reactions:
  D-Glucose 1-phosphate => dTDP-glucose. dTTP + D-Glucose 1-phosphate <=> Diphosphate + dTDP-glucose (R02328, EC 2.7.7.24). Catalysed by glucose-1-phosphate thymidylyltransferase: N596_01745.
  dTDP-glucose => dTDP-4-oxo-6-deoxy-D-glucose. dTDP-glucose <=> dTDP-4-oxo-6-deoxy-D-glucose + H2O (R06513, EC 4.2.1.46). Catalysed by dTDP-glucose 4,6-dehydratase: N596_01755.

Compounds on the reference map, across all species:
D-Glucose 1-phosphate; dTDP-glucose; dTDP-4-amino-4,6-dideoxy-D-glucose; Acarbose; dTDP-4-oxo-6-deoxy-D-glucose; Validamycin A; 2-epi-5-epi-Valiolone; 2-epi-5-epi-Valiolone 7-phosphate; 5-epi-Valiolone 7-phosphate; 5-epi-Valiolone; 2-Keto-5-epi-valiolone; Valienone; Valienone 7-phosphate; Salbostatin; Cetoniacytone A; Validoxylamine A; alpha-D-Sedoheptulopyranose 7-phosphate; Acarbose 7IV-phosphate; 5-epi-Valiolol 7-phosphate; 1-epi-Valienol 7-phosphate; 1,7-Diphospho-1-epi-valienol; NDP-1-epi-valienol 7-phosphate; dTDP-acarviose-7-phosphate; 1-epi-Valienol 1-phosphate; NDP-1-epi-valienol; Salbostatin 6'-phosphate; Validamine 7-phosphate; Validone 7-phosphate; Validoxylamine A 7'-phosphate; 2-Amino-5-epi-valiolone; 2-Aminovalienone; Cetoniacytone B; Validamycin B; Valienol 1-phosphate; GDP-valienol; Valienol 7-phosphate

Related pathways:
  Pentose phosphate pathway; Amino sugar and nucleotide sugar metabolism
